One subsystem of AGORA2 Escherichia coli BCE011 MS 01, a genome-scale metabolic model of Escherichia coli BCE011 MS 01, version 2.01: 13 reactions and 14 genes.

reaction | equation | compartment | EC | gene rule | PMID
adenylsuccinate lyase | N6-(1,2-Dicarboxyethyl)-AMP <-> AMP + Fumarate | cytosol | 4.3.2.2 | (WP_000423742.1 or ECBCE011MS01_RS05895) or (ECBCE011MS01_RS05895 or WP_000423742.1) | -
adenylosuccinate lyase | (S)-2-[5-Amino-1-(5-phospho-D-ribosyl)imidazole-4-carboxamido]succinate <-> 5-Amino-1-(5-Phospho-D-ribosyl)imidazole-4-carboxamide + Fumarate | cytosol | 4.3.2.2 | (WP_000423742.1 or ECBCE011MS01_RS05895) or (WP_000423742.1 or ECBCE011MS01_RS05895) | -
Phosphoribosylaminoimidazolecarboxamide Formyltransferase | 10-Formyltetrahydrofolate + 5-Amino-1-(5-Phospho-D-ribosyl)imidazole-4-carboxamide <-> 5-Formamido-1-(5-phospho-D-ribosyl)imidazole-4-carboxamide + 5,6,7,8-Tetrahydrofolate | cytosol | 2.1.2.3 | 1116114.3.4130_12.peg | -
IMP Cyclohydrolase | Water + IMP <-> 5-Formamido-1-(5-phospho-D-ribosyl)imidazole-4-carboxamide | cytosol | 2.1.2.3, 3.5.4.10 | 1116114.3.4130_12.peg | -
Glutamine Phosphoribosyldiphosphate Amidotransferase | L-glutamine + Water + 5-Phospho-alpha-D-ribose 1-diphosphate -> L-glutamate + Diphosphate + 5-Phospho-beta-D-ribosylamine | cytosol | 2.4.2.14 | 1116114.3.2379.peg | -
phosphoribosylglycinamide synthetase | ATP + Glycine + 5-Phospho-beta-D-ribosylamine -> ADP + N1-(5-Phospho-D-ribosyl)glycinamide + proton + hydrogenphosphate | cytosol | 6.3.4.13 | 1116114.3.4129.peg | -
phosphoribosylglycinamide formyltransferase, irreversible | 10-Formyltetrahydrofolate + N1-(5-Phospho-D-ribosyl)glycinamide -> N2-Formyl-N1-(5-phospho-D-ribosyl)glycinamide + proton + 5,6,7,8-Tetrahydrofolate | cytosol | 2.1.2.2 | 1116114.3.1886_4.peg or 1116114.3.2551_3.peg | -
Phosphoribosylformylglycinamidine Synthase | ATP + N2-Formyl-N1-(5-phospho-D-ribosyl)glycinamide + L-glutamine + Water -> ADP + 2-(Formamido)-N1-(5-phospho-D-ribosyl)acetamidine + L-glutamate + proton + hydrogenphosphate | cytosol | 6.3.5.3 | 1116114.3.2615_5_6.peg or 1116114.3.2615_5_6.peg | -
phosphoribosylaminoimidazole synthase | ATP + 2-(Formamido)-N1-(5-phospho-D-ribosyl)acetamidine -> ADP + 5-amino-1-(5-phospho-D-ribosyl)imidazole + 2 proton + hydrogenphosphate | cytosol | 6.3.3.1 | 1116114.3.2550_8.peg | -
Phosphoribosylaminoimidazole carboxylase | 5-amino-1-(5-phospho-D-ribosyl)imidazole + ATP + Bicarbonate -> 5-amino-1-(5-phospho-D-ribosyl)imidazole-4-carboxylate + ADP + proton + hydrogenphosphate | cytosol | 4.1.1.21 | 1116114.3.551_9.peg | -
phosphoribosylaminoimidazolesuccinocarboxamide synthase | 5-amino-1-(5-phospho-D-ribosyl)imidazole-4-carboxylate + L-aspartate + ATP -> (S)-2-[5-Amino-1-(5-phospho-D-ribosyl)imidazole-4-carboxamido]succinate + ADP + proton + hydrogenphosphate | cytosol | 6.3.2.6 | 1116114.3.2526_10.peg | -
GAR transformylase-T | ATP + Formate + N1-(5-Phospho-D-ribosyl)glycinamide -> ADP + N2-Formyl-N1-(5-phospho-D-ribosyl)glycinamide + proton + hydrogenphosphate | cytosol | 2.1.2.- | WP_001413401.1 or ECBCE011MS01_RS09590 | -
Insosine Kinase | ATP + Inosine -> ADP + proton + IMP | cytosol | 2.7.1.73 | ECBCE011MS01_RS02570 | -

Genes: WP_000423742.1, ECBCE011MS01_RS05895, 1116114.3.4130_12.peg, 1116114.3.551_9.peg, 1116114.3.1886_4.peg, 1116114.3.2551_3.peg, WP_001413401.1, ECBCE011MS01_RS09590, 1116114.3.2379.peg, ECBCE011MS01_RS02570, 1116114.3.4129.peg, 1116114.3.2550_8.peg, 1116114.3.2526_10.peg, 1116114.3.2615_5_6.peg

Subsystem: Purine synthesis